CP015225 (sDiegoMart/coralme): Butanoate metabolism
Organism: an organism or community that the file does not name
3 reactions and 4 genes.
The model file names no subsystems; reactions are grouped by the subsystem or pathway that their identifiers have in BiGG, VMH, KEGG or MetaCyc, so a group may be only a fragment of its pathway.

- NAD+ + R R 2 3 Butanediol <=> H+ + NADH + R Acetoin in the cytosol. R R  butanediol dehydrogenase (EC 1.1.1.4, 1.1.1.-, 1.1.1.303), encoded by G_PA14_10230.
- H2O + CO2 <=> H+ + Bicarbonate in the cytosol. HCO3 equilibration reaction (EC 4.2.1.1), encoded by G_PA14_01240 or G_PA14_37950 or G_PA14_61860.
- H+ + NADH + Diacetyl => NAD+ + R Acetoin in the cytosol. ACTD_1 (EC 1.1.1.-, 1.1.1.303, 1.1.1.4), encoded by G_PA14_10230.